Cardiolipin Biosynthesis CL(i-12:0/i-18:0/a-25:0/18:2(9Z,11Z))[rac] (PW551049)

Organism: Mus musculus
Category: Metabolic
Propagated by homology from PW480872

Summary
Cardiolipin (CL) is an important component of the inner mitochondrial membrane where it constitutes about 20% of the total lipid composition. It is essential for the optimal function of numerous enzymes that are involved in mitochondrial energy metabolism (Wikipedia). Cardiolipin biosynthesis occurs mainly in the mitochondria, but there also exists an alternative synthesis route for CDP-diacylglycerol that takes place in the endoplasmic reticulum. This second route may supplement this pathway. All membrane-localized enzymes are coloured dark green in the image. First, dihydroxyacetone phosphate (or glycerone phosphate) from glycolysis is used by the cytosolic enzyme glycerol-3-phosphate dehydrogenase [NAD(+)] to synthesize sn-glycerol 3-phosphate. Second, the mitochondrial outer membrane enzyme glycerol-3-phosphate acyltransferase esterifies an acyl-group to the sn-1 position of sn-glycerol 3-phosphate to form 1-acyl-sn-glycerol 3-phosphate (lysophosphatidic acid or LPA). Third, the enzyme 1-acyl-sn-glycerol-3-phosphate acyltransferase converts LPA into phosphatidic acid (PA or 1,2-diacyl-sn-glycerol 3-phosphate) by esterifying an acyl-group to the sn-2 position of the glycerol backbone. PA is then transferred to the inner mitochondrial membrane to continue cardiolipin synthesis. Fourth, magnesium-dependent phosphatidate cytidylyltransferase catalyzes the conversion of PA into CDP-diacylglycerol. Fifth, CDP-diacylglycerol--glycerol-3-phosphate 3-phosphatidyltransferase synthesizes phosphatidylglycerophosphate (PGP). Sixth, phosphatidylglycerophosphatase and protein-tyrosine phosphatase dephosphorylates PGP to form phosphatidylglycerol (PG). Last, cardiolipin synthase catalyzes the synthesis of cardiolipin by transferring a phosphatidyl group from a second CDP-diacylglycerol to PG. It requires a divalent metal cation cofactor.

Reactions among these elements
1. Dihydroxyacetone phosphate + NADH => Glycerol 3-phosphate + NAD; catalysed by Glycerol-3-phosphate dehydrogenase [NAD(+)], cytoplasmic (Gpd1)
2. Isododecanoyl-CoA + Glycerol 3-phosphate => Coenzyme A + LysoPA(i-12:0/0:0); catalysed by Glycerol-3-phosphate acyltransferase
3. LysoPA(i-12:0/0:0) + Isooctadecanoyl-CoA => PA(i-12:0/i-18:0) + Coenzyme A; catalysed by 1-Acyl-sn-glycerol-3-phosphate acyltransferase epsilon
4. Cytidine triphosphate + PA(i-12:0/i-18:0) => Pyrophosphate + CDP-DG(i-12:0/i-18:0); catalysed by Phosphatidate cytidylyltransferase 2
5. CDP-DG(i-12:0/i-18:0) + Glycerol 3-phosphate => PGP(i-12:0/i-18:0) + Cytidine monophosphate; catalysed by CDP-diacylglycerol--glycerol-3-phosphate 3-phosphatidyltransferase, mitochondrial

Proteins
Glycerol-3-phosphate dehydrogenase [NAD(+)], cytoplasmic (Gpd1, P13707); Glycerol-3-phosphate dehydrogenase [NAD(+)], cytoplasmic (Gpd1, Q5DTS5); 1-Acyl-sn-glycerol-3-phosphate acyltransferase epsilon (Agpat5, Q9D1E8); 1-acyl-sn-glycerol-3-phosphate acyltransferase epsilon (Agpat5, Q8CGN6); Phosphatidate cytidylyltransferase 2 (Cds2, Q99L43); Phosphatidate cytidylyltransferase 2 (Cds2, Q6NSU1); CDP-diacylglycerol--glycerol-3-phosphate 3-phosphatidyltransferase, mitochondrial (Pgs1, Q8BHF7); CDP-diacylglycerol--glycerol-3-phosphate 3-phosphatidyltransferase, mitochondrial (Pgs1, Q8R4R7); Phosphatidylglycerophosphatase and protein-tyrosine phosphatase 1 (Ptpmt1, Q66GT5); Phosphatidylglycerophosphatase and protein-tyrosine phosphatase 1 (Ptpmt1, Q9D622); Glycerol-3-phosphate acyltransferase; Cardiolipin synthase

Genes in the diagram
Gpam, Crls1

Metabolites
CDP-DG(a-25:0/18:2(9Z,11Z)); CDP-DG(i-12:0/i-18:0); Coenzyme A; Cytidine monophosphate; Cytidine triphosphate; Dihydroxyacetone phosphate; Glycerol 3-phosphate; Hydrogen Ion; Isododecanoyl-CoA; Isooctadecanoyl-CoA; LysoPA(i-12:0/0:0); NAD; NADH; PA(i-12:0/i-18:0); PG(16:0/16:0); PGP(i-12:0/i-18:0); Phosphate; Pyrophosphate; Water